Oxidative phosphorylation - Bacillus thuringiensis serovar kurstaki HD73
KEGG pathway btt00190
Organism: Bacillus thuringiensis serovar kurstaki HD73 (Prokaryotes > Bacteria > Bacilli > Bacillus)
Genes are placed on KEGG's reference pathway by orthology. The organism may not use every step.
Class: Metabolism > Energy metabolism

## Reactions
Succinate + Quinone => Fumarate + Hydroquinone. Quinone + Succinate <=> Hydroquinone + Fumarate (R02164, EC 1.3.5.1). Catalysed by succinate dehydrogenase flavoprotein subunit: HD73_4810; succinate dehydrogenase iron-sulfur subunit: HD73_4809; succinate dehydrogenase cytochrome b subunit: HD73_4811.
Ubiquinone + NADH + H+ => Ubiquinol + NAD+. Ubiquinone + NADH + H+ + 4 H+ <=> Ubiquinol + NAD+ + 4 H+ (R11945, EC 7.1.1.2). Catalysed by NADH-quinone oxidoreductase subunit A: HD73_5706; NADH-quinone oxidoreductase subunit B: HD73_5705; NADH-quinone oxidoreductase subunit C: HD73_5704; NADH-quinone oxidoreductase subunit D: HD73_5703; NADH-quinone oxidoreductase subunit H: HD73_5702; NADH-quinone oxidoreductase subunit I: HD73_5701; NADH-quinone oxidoreductase subunit J: HD73_5700; NADH-quinone oxidoreductase subunit K: HD73_5699; NADH-quinone oxidoreductase subunit L: HD73_5698; NADH-quinone oxidoreductase subunit M: HD73_5697; NADH-quinone oxidoreductase subunit N: HD73_5696.

## Other genes on the map
HD73_5304: pyridine nucleotide-disulfide oxidoreductase [K03885; EC 1.6.5.9]
HD73_5223: S-adenosyl-methyltransferase MraW [K03885; EC 1.6.5.9]
HD73_5433: pyridine nucleotide-disulfide oxidoreductase [K03885; EC 1.6.5.9]
HD73_1752: menaquinol-cytochrome c reductase iron-sulfur subunit [K03886; EC 7.1.1.8]
HD73_1753: cytochrome b6 [K03887; EC 7.1.1.8]
HD73_1754: QcrC [K03888; EC 7.1.1.8]
HD73_4229: Protoheme IX farnesyltransferase [K02257; EC 2.5.1.141]
HD73_4225: cytochrome c oxidase, subunit IVB [K02277; EC 7.1.1.9]
HD73_4226: CtaE [K02276; EC 7.1.1.9]
HD73_4227: CtaD [K02274; EC 7.1.1.9]
HD73_4228: Cytochrome c oxidase subunit 2 [K02275; EC 7.1.1.9]
HD73_4230: Heme A synthase [K02259; EC 1.17.99.9]
HD73_0835: cytochrome aa3 quinol oxidase polypeptide IV [K02829; EC 7.1.1.5]
HD73_0836: cytochrome c oxidase subunit III [K02828; EC 7.1.1.5]
HD73_0837: Quinol oxidase subunit 1 [K02827; EC 7.1.1.5]
HD73_0838: cytochrome aa3 quinol oxidase polypeptide II [K02826; EC 7.1.1.5]
HD73_2102: Cytochrome d ubiquinol oxidase subunit 1 [K00425; EC 7.1.1.7]
HD73_5108: hypothetical protein [K00425; EC 7.1.1.7]
HD73_5625: Cytochrome d ubiquinol oxidase subunit I [K00425; EC 7.1.1.7]
HD73_2103: cytochrome d ubiquinol oxidase, subunit II [K00426; EC 7.1.1.7]
HD73_4263: Cytochrome d ubiquinol oxidase, subunit II-like protein [K00426; EC 7.1.1.7]
HD73_5109: CydB [K00426; EC 7.1.1.7]
HD73_5626: hypothetical protein [K00426; EC 7.1.1.7]
HD73_5714: AtpA [K02111; EC 7.1.2.2, 7.2.2.1]
HD73_5712: ATP synthase F1, beta subunit [K02112; EC 7.1.2.2, 7.2.2.1]
HD73_5713: ATP synthase F0F1 subunit gamma [K02115]
HD73_5715: ATP synthase F0F1 subunit delta [K02113]
HD73_5711: ATP synthase F0F1 subunit epsilon [K02114]
HD73_5718: ATP synthase F0F1 subunit A [K02108]
HD73_5716: ATP synthase F0, B subunit [K02109]
HD73_5717: ATP synthase F0F1 subunit C [K02110]
HD73_3153: inorganic pyrophosphatase, manganese-dependent [K15986; EC 3.6.1.1]
HD73_5554: pyrophosphatase ppaX [K06019; EC 3.6.1.1]
HD73_4278: Polyphosphate kinase [K00937; EC 2.7.4.1]

## Modules complete in this genome
Cytochrome bc1 complex respiratory unit (M00151)
Cytochrome c oxidase, prokaryotes (M00155)
Cytochrome aa3-600 menaquinol oxidase (M00416)
F-type ATPase, prokaryotes and chloroplasts (M00157)
